Phospholipid Biosynthesis CL(14:0/16:1(9Z)/18:1(11Z)/24:1(9Z)) (PW758463)

Organism: Escherichia coli
Category: Metabolic

Summary
Phospholipids are membrane components in E. coli. The major phospholipids of E. coli are phosphatidylethanolamine, phosphatidylglycerol and cardiolipin. All phospholipids contain sn-glycerol-3-phosphate esterified with fatty acids at the sn-1 and sn-2 positions. The reaction starts from a glycerone phosphate (dihydroxyacetone phosphate) produced in glycolysis. The glycerone phosphate is transformed to a sn-glycerol 3-phosphate (glycerol 3 phosphate) by NADPH driven glycerol-3-phosphate dehydrogenase. Sn-glycerol 3-phosphate is transformed to a 1-acyl-sn-glycerol 3-phosphate(1-oleyl-2-lyso-phosphatidate , 1-palmitoylglycerol 3-phosphate , 1-stearoyl-sn-glycerol 3-phosphate). This can be achieve by a sn-glycerol-3-phosphate 1-0-acyltransferase that interacts either with a long-chain acyl-CoA or with an acyl-[acp]. The 1-acyl-sn-glycerol 3-phosphate is transformed into a 1,2-diacyl-sn-glycerol 3-phosphate through a 1-acylglycerol-3-phosphate O-acyltransferase. This compound is then converted into a CPD-diacylglycerol through a CTP (phosphatidate cytididyltransferase. CPD-diacylglycerol can be transformed either to a L-1-phosphatidylserine or a L-1-phosphatidylglycerol-phosphate through a phosphatidylserine synthase or a phosphatidylglycerophosphate synthase respectively. The L-1-phosphatidylserine transforms into L-1-phosphatidylethanolamine through a phosphatidylserine decarboxylase, o the other hand L-1-phosphatidylglycerol-phosphate gets transformed into a L-1-phosphatidyl-glycerol through a phosphatidylglycerophosphatase. These 2 products combines produce a cardiolipin and a ethanolamine. The L-1 phosphatidyl-glycerol can also interact with cardiolipin synthase resulting in a glycerol and a cardiolipin.

References
PMID 26443744